One subsystem of Mergem of iBsu1103v2 translated to bigg (mergem v1.1.0) (felipeg210303/GEMcompare), a genome-scale metabolic model of an organism or community that the file does not name: 18 reactions and 28 genes.
The model file names no subsystems; reactions are grouped by the subsystem or pathway that their identifiers have in BiGG, VMH, KEGG or MetaCyc, so a group may be only a fragment of its pathway.

reaction | equation | compartment | EC | gene rule | PMID
Spermidine acetyltransferase | Acetyl-CoA_C23H35N7O17P3S + Spermidine_C7H22N3 → CoA_C21H33N7O16P3S + H+_H + N1-Acetylspermidine_C9H23N3O | cytosol | 2.3.1.57 | peg.2662 | -
ATPN-acetyl-L-glutamate 5-phosphotransferase | ATP_C10H13N5O13P3 + H+_H + N-Acetyl-L-glutamate_C7H9NO5 ⇌ ADP_C10H13N5O10P2 + n-acetylglutamyl-phosphate_C7H10NO8P | cytosol | 2.7.2.8 | peg.1122 | -
ATPL-glutamate 5-phosphotransferase | ATP_C10H13N5O13P3 + L-Glutamate_C5H8NO4 + H+_H ⇌ ADP_C10H13N5O10P2 + L-Glutamyl 5-phosphate | cytosol | 2.7.2.11 | peg.1314 or peg.1851 | -
L-Glutamate-5-semialdehydeNADP+ 5-oxidoreductase (phosphorylationg) | NADPH_C21H27N7O17P3 + L-Glutamyl 5-phosphate → NADP_C21H26N7O17P3 + Phosphate_HO4P + L-Glutamate5-semialdehyde_C5H9NO3 | cytosol | 1.2.1.41 | peg.1315 | -
L-ProlineNADP+ 5-oxidoreductase | NADP_C21H26N7O17P3 + L-Proline_C5H8NO2 ⇌ NADPH_C21H27N7O17P3 + H+_H + 1-Pyrroline-5-carboxylate_C5H6NO2 | cytosol | 1.5.1.2 | peg.1293 or peg.1852 or peg.2385 | -
L-ProlineNAD+ 5-oxidoreductase | NAD_C21H26N7O14P2 + L-Proline_C5H8NO2 ⇌ NADH_C21H27N7O14P2 + H+_H + 1-Pyrroline-5-carboxylate_C5H6NO2 | cytosol | 1.5.1.2 | peg.1293 or peg.1852 or peg.2385 or peg.321 | -
Succinate-semialdehydeNADP+ oxidoreductase | H2O_H2O + NADP_C21H26N7O17P3 + 4-Oxobutanoate_C4H5O3 ⇌ NADPH_C21H27N7O17P3 + Succinate_C4H4O4 + 2 H+_H | cytosol | 1.2.1.16, 1.2.1.79 | peg.392 | -
L-1-Pyrroline-5-carboxylateNAD+ oxidoreductase | 2 H2O_H2O + NAD_C21H26N7O14P2 + 1-Pyrroline-5-carboxylate_C5H6NO2 ⇌ NADH_C21H27N7O14P2 + L-Glutamate_C5H8NO4 + H+_H | cytosol | 1.2.1.88, 1.5.1.12 | peg.322 or peg.3784 | -
4-Hydroxy-L-glutamate2-oxoglutarate aminotransferase | 2-Oxoglutarate_C5H4O5 + 4-Hydroxy-L-glutamate_C5H8NO5 ⇌ L-Glutamate_C5H8NO4 + 4-Hydroxy-2-oxoglutarate_C5H4O6 | cytosol | 2.6.1.23 | peg.3775 or peg.2241 | -
N2-Acetyl-L-ornithine2-oxoglutarate aminotransferase | 2-Oxoglutarate_C5H4O5 + N-Acetylornithine_C7H14N2O3 ⇌ L-Glutamate_C5H8NO4 + 2-Acetamido-5-oxopentanoate_C7H10NO4 | cytosol | 2.6.1.11 | peg.1123 | -
Proline dehydrogenase | FAD_C27H31N9O15P2 + L-Proline_C5H8NO2 ⇌ FADH2_C27H33N9O15P2 + 1-Pyrroline-5-carboxylate_C5H6NO2 | cytosol | 1.5.-.-, 1.5.99.8 | peg.3290 | -
5-Methylthio-5-deoxy-D-ribose-1-phosphate ketol-isomerase | methylthioribose-1-phosphate_C6H12O7PS ⇌ methylthioribulose-1-phosphate_C6H12O7PS | cytosol | 5.3.1.23 | peg.1357 | -
S-Methyl-5-thio-D-ribulose-1-phosphate hydro-lyase | methylthioribulose-1-phosphate_C6H12O7PS → H2O_H2O + 2,3-diketo5-methylthio-1-phosphopentane_C6H10O6PS | cytosol | 4.2.1.109 | peg.1363 | -
4-Guanidinobutanamide amidohydrolase | H2O_H2O + 4-Guanidinobutanamide_C5H13N4O → NH3_H4N + 4-Guanidinobutanoate_C5H11N3O2 | cytosol | 3.5.1.4 | peg.1359 | -
Agmatine amidinohydrolase | H2O_H2O + Agmatine_C5H16N4 ⇌ Urea_CH4N2O + Putrescine_C4H14N2 | cytosol | 3.5.3.11 | peg.3755 | -
N2-Acetyl-L-ornithine amidohydrolase | H2O_H2O + N-Acetylornithine_C7H14N2O3 ⇌ Acetate_C2H3O2 + Ornithine_C5H13N2O2 | cytosol | 3.5.1.16 | peg.1975 or peg.1537 or peg.1007 | -
Carbon-dioxideL-glutamine amido-ligase (ADP-forming, | H2O_H2O + 2 ATP_C10H13N5O13P3 + L-Glutamine_C5H10N2O3 + H2CO3_CHO3 → 2 ADP_C10H13N5O10P2 + Phosphate_HO4P + L-Glutamate_C5H8NO4 + H+_H + Carbamoylphosphate_CH3NO5P | cytosol | 6.3.5.5 | (peg.1124 and peg.1125) or (peg.1553 and peg.1554) | -
L-CitrullineL-aspartate ligase (AMP-forming) | ATP_C10H13N5O13P3 + L-Aspartate_C4H6NO4 + Citrulline_C6H13N3O3 ⇌ PPi_H2O7P2 + AMP_C10H13N5O7P + L-Argininosuccinate_C10H17N4O6 | cytosol | 6.3.4.5 | peg.2948 | -

Subsystem: Arginine and proline metabolism